C4photosyntheticcarbonassimilationcycle in an organism or community that the file does not name
Subsystem of PlantCoreMetabolism v2.0.0 (cropsinsilico/tissue-specific-FBA-models), a genome-scale metabolic model of an organism or community that the file does not name. It holds 5 reactions.

- L-Malate + NADP => Pyruvate + CARBON-DIOXIDE + NADPH in the plastid. MALIC-NADP-RXN:Malate dehydrogenase (oxaloacetate decarboxylating) (NADP+) (EC 1.1.1.40), no gene assigned.
- 0.1 aATP + Pi + 0.9 ATP + Pyruvate => AMP + 0.55 PPi + PHOSPHO-ENOL-PYRUVATE + 1.55 H+ + 0.45 bPPI in the plastid. PYRUVATEORTHOPHOSPHATE-DIKINASE-RXN:Pyruvate,phosphate dikinase (EC 2.7.9.1), no gene assigned.
- L-Malate + NADP => CARBON-DIOXIDE + NADPH + Pyruvate in the cytoplasm. MALIC-NADP-RXN:Malate dehydrogenase (oxaloacetate decarboxylating) (NADP+) (EC 1.1.1.40), no gene assigned.
- 0.35 aATP + 0.3 aPi + 0.7 Pi + 0.65 ATP + Pyruvate => 0.65 PPi + AMP + 1.3 H+ + 0.35 aPPI + PHOSPHO-ENOL-PYRUVATE in the cytoplasm. PYRUVATEORTHOPHOSPHATE-DIKINASE-RXN:Pyruvate,phosphate dikinase (EC 2.7.9.1), no gene assigned.
- H2CO3 + 0.3 H+ + PHOSPHO-ENOL-PYRUVATE => 0.3 aPi + OXALACETIC_ACID + 0.7 Pi in the cytoplasm. PEPCARBOX-RXN:Phosphoenolpyruvate carboxylase (EC 4.1.1.31), no gene assigned.